Lactobacillus silagei JCM 19001 strain IWT126 (Tjmoutinho/Lactobacillus): Reactions with no subsystem (part 2 of 2)
Organism: Secundilactobacillus silagei JCM 19001
283 reactions and 216 genes.

- UTP + D-fructose-6-phosphate <=> UDP + H+ + D-fructose-1,6-bisphosphate in the cytosol. UTP:D-fructose-6-phosphate 1-phosphotransferase (EC 2.7.1.11), encoded by 1302250_._4_._peg_._1414 or 1302250_._4_._peg_._277.
- ADP + D-fructose-6-phosphate <=> AMP + 2 H+ + D-fructose-1,6-bisphosphate in the cytosol. ADP:D-fructose-6-phosphate 1-phosphotransferase (EC 2.7.1.146), encoded by 1302250_._4_._peg_._1517 or 1302250_._4_._peg_._381.
- CTP + D-fructose-6-phosphate <=> H+ + CDP + D-fructose-1,6-bisphosphate in the cytosol. CTP:D-fructose-6-phosphate 1-phosphotransferase (EC 2.7.1.11), encoded by 1302250_._4_._peg_._1414 or 1302250_._4_._peg_._277.
- D-glucose-6-phosphate <=> D-fructose-6-phosphate in the cytosol. D-glucose-6-phosphate aldose-ketose-isomerase (EC 5.3.1.9), encoded by 1302250_._4_._peg_._1041.
- H2O + Maltoheptaose <=> D-Glucose + Maltohexaose in the cytosol. Maltodextrin glucosidase (maltoheptaose), encoded by 1302250_._4_._peg_._2277.
- ATP + Nucleoside phosphate <=> ADP + NDP in the cytosol. ATP:nucleoside-phosphate phosphotransferase (EC 2.7.4.4), encoded by 1302250_._4_._peg_._1165.
- ATP + 1,2-Diacyl-sn-glycerol ditetradec-7-enoyl <=> ADP + 1,2-ditetradec-7-enoyl-sn-glycerol 3-phosphate in the cytosol. diacylglycerol kinase (n-C14:1) (EC 2.7.1.107), encoded by 1302250_._4_._peg_._1816.
- CTP + 1,2-ditetradec-7-enoyl-sn-glycerol 3-phosphate <=> PPi + H+ + CDP-1,2-ditetradec-7-enoylglycerol in the cytosol. CDP-diacylglycerol synthetase (n-C14:1) (EC 2.7.7.41), encoded by 1302250_._4_._peg_._1762.
- CMP-N-acetylneuraminate + GD1a <=> CMP + H+ + GT1b in the cytosol. rxn03185 (EC 2.4.99.8), encoded by 1302250_._4_._peg_._1170.
- NAD + (R)-Mandelate <=> NADH + H+ + Benzoylformate in the cytosol. rxn02687 (EC 1.1.1.379, 1.2.1.-), encoded by 1302250_._4_._peg_._28.
- ATP + Volemulose <=> ADP + Sedoheptulose 1-phosphate in the cytosol. ATP:sedoheptulose 1-phosphotransferase (EC 2.7.1.3), encoded by 1302250_._4_._peg_._179.
- NADH + 2 H+ + Riboflavin <=> NAD + Reduced riboflavin in the cytosol. reduced-riboflavin:NAD+ oxidoreductase (EC 1.5.1.30, 1.5.1.41), encoded by 1302250_._4_._peg_._1173 or 1302250_._4_._peg_._2031.
- NAD + TTP <=> NADP + H+ + dTDP in the cytosol. NAD kinase (dTTP) (EC 2.7.1.23), encoded by 1302250_._4_._peg_._1864.
- H2O + gly-pro-L => Glycine + L-Proline in the cytosol. methionyl aminopeptidase, encoded by (1302250_._4_._peg_._1282 or 1302250_._4_._peg_._57) or 1302250_._4_._peg_._1178.
- L-Lactate + Ubiquinone-8 => Pyruvate + Ubiquinol-8 in the cytosol. lactate oxidation (EC 1.1.2.3), encoded by 1302250_._4_._peg_._2415 or 1302250_._4_._peg_._2479 or 1302250_._4_._peg_._2486 or 1302250_._4_._peg_._403 or 1302250_._4_._peg_._71 or 1302250_._4_._peg_._739.
- ATP + 1,2-Diisopentadecanoyl-sn-glycerol <=> ADP + 1,2-diisopentadecanoyl-sn-glycerol 3-phosphate in the cytosol. isopentadecanoyl-Diacylglycerol kinase (EC 2.7.1.107), encoded by 1302250_._4_._peg_._1816.
- CTP + 1,2-diisopentadecanoyl-sn-glycerol 3-phosphate <=> PPi + H+ + CDP-1,2-diisopentadecanoylglycerol in the cytosol. isopentadecanoyl-phosphatidate cytidylyltransferase (EC 2.7.7.41), encoded by 1302250_._4_._peg_._1762.
- H2O + H+ + Biuret <=> CO2 + NH3 + Urea in the cytosol. Biuret amidohydrolase (EC 3.5.1.84), encoded by 1302250_._4_._peg_._1915 or 1302250_._4_._peg_._587.
- D-Ribose <=> D-Ribulose in the cytosol. D-ribose aldose-ketose-isomerase (EC 5.3.1.20), encoded by 1302250_._4_._peg_._1476.
- ATP + 1,2-Diacyl-sn-glycerol dioctadec-11-enoyl <=> ADP + 1,2-dioctadec-11-enoyl-sn-glycerol 3-phosphate in the cytosol. diacylglycerol kinase (n-C18:1) (EC 2.7.1.107), encoded by 1302250_._4_._peg_._1816.
- CTP + 1,2-dioctadec-11-enoyl-sn-glycerol 3-phosphate <=> PPi + H+ + CDP-1,2-dioctadec-11-enoylglycerol in the cytosol. CDP-diacylglycerol synthetase (n-C18:1) (EC 2.7.7.41), encoded by 1302250_._4_._peg_._1762.
- ATP + 1,2-Diacyl-sn-glycerol dihexadecanoyl <=> ADP + 1,2-dihexadecanoyl-sn-glycerol 3-phosphate in the cytosol. diacylglycerol kinase (n-C16:0) (EC 2.7.1.107), encoded by 1302250_._4_._peg_._1816.
- CTP + 1,2-dihexadecanoyl-sn-glycerol 3-phosphate <=> PPi + H+ + CDP-1,2-dihexadecanoylglycerol in the cytosol. CDP-diacylglycerol synthetase (n-C16:0) (EC 2.7.7.41), encoded by 1302250_._4_._peg_._1762.
- NADH + H+ + 14-methyl-trans-pentadec-2-enoyl-ACP => NAD + 14-methyl-pentadecanoyl-ACP in the cytosol. 14-methyl-trans-pentadec-2-enoyl-ACP:NAD+ oxidoreductase (A-specific) (EC 1.3.1.0), encoded by 1302250_._4_._peg_._623.
- ATP + NH3 + Undecaprenyl-diphospho-N-acetylmuramoyl-(N-acetylglucosamine)-L-alanyl-D-glutamyl-L-lysyl-D-alanyl-D-alanine => ADP + Phosphate + H+ + Undecaprenyl-diphospho-N-acetylmuramoyl-(N-acetylglucosamine)-L-alanyl-D-glutaminyl-L-lysyl-D-alanyl-D-alanine in the cytosol. Undecaprenyl-diphospho-N-acetylmuramoyl-(N-acetylglucosamine)- (EC 6.3.1.2), encoded by 1302250_._4_._peg_._1202.
- NADH + H+ + 10-methyl-trans-undec-2-enoyl-ACP => NAD + 10-methyl-undecanoyl-ACP in the cytosol. 10-methyl-trans-undec-2-enoyl-ACP:NAD+ oxidoreductase (A-specific) (EC 1.3.1.0), encoded by 1302250_._4_._peg_._623.
- Malonyl-acyl-carrierprotein- + 10-methyl-undecanoyl-ACP => CO2 + ACP + 12-methyl-3-oxo-tridecanoyl-ACP in the cytosol. 10-methyl-undecanoyl-ACP:malonyl-[acyl-carrier-protein] C-acyltransferase (decarboxylating) (EC 2.3.1.0), encoded by 1302250_._4_._peg_._1187 and 1302250_._4_._peg_._1192.
- NADH + H+ + 6-methyl-trans-hept-2-enoyl-ACP => NAD + 6-methyl-heptanoyl-ACP in the cytosol. 6-methyl-trans-hept-2-enoyl-ACP:NAD+ oxidoreductase (A-specific) (EC 1.3.1.0), encoded by 1302250_._4_._peg_._623.
- Malonyl-acyl-carrierprotein- + 6-methyl-heptanoyl-ACP => CO2 + ACP + 8-methyl-3-oxo-nonanoyl-ACP in the cytosol. 6-methyl-heptanoyl-ACP:malonyl-[acyl-carrier-protein] C-acyltransferase (decarboxylating) (EC 2.3.1.0), encoded by 1302250_._4_._peg_._1187 and 1302250_._4_._peg_._1192.
- H+ + dATP + GMP <=> GDP + dADP in the cytosol. guanylate kinase (GMP:dATP), encoded by 1302250_._4_._peg_._1165.
- NAD + 5beta-Cholestane-3alpha,7alpha,26-triol <=> NADH + H+ + 3alpha,7alpha-Dihydroxy-5beta-cholestan-26-al in the cytosol. rxn03282 (EC 1.1.1.1), encoded by 1302250_._4_._peg_._1236 or 1302250_._4_._peg_._1530 or 1302250_._4_._peg_._1968 or 1302250_._4_._peg_._2018 or 1302250_._4_._peg_._242.
- H2O + Brachiose => 2 D-Glucose in the cytosol. Isomaltose 6-alpha-D-glucanohydrolase (EC 3.2.1.10), encoded by 1302250_._4_._peg_._2277.
- => RNA transcription in the cytosol. RNA transcription, encoded by 1302250_._4_._peg_._1133 and 1302250_._4_._peg_._1632 and 1302250_._4_._peg_._1633 and 1302250_._4_._peg_._1663 and 1302250_._4_._peg_._1767 and 1302250_._4_._peg_._1837 and 1302250_._4_._peg_._281 and 1302250_._4_._peg_._282 and 1302250_._4_._peg_._313.
- H2O + N-Methylhexanamide <=> Methanamine + Hexanoate in the cytosol. N-Methylhexanamide amidohydrolase (EC 3.5.1.39), encoded by 1302250_._4_._peg_._1106.
- alpha-D-Hexose 1-phosphate <=> alpha-D-Hexose 6-phosphate in the cytosol. alpha-D-Hexose 1-phosphate 1,6-phosphomutase (EC 5.4.2.2), encoded by 1302250_._4_._peg_._1410.
- Acetyl-CoA + Maltose => CoA + Acetyl-maltose in the cytosol. Acetyl-CoA:maltose O-acetyltransferase (EC 2.3.1.79), encoded by 1302250_._4_._peg_._47.
- H2O + Ala-Leu => L-Alanine + L-Leucine in the cytosol. aminopeptidase (EC 3.4.13.18), encoded by (1302250_._4_._peg_._1282 or 1302250_._4_._peg_._57) or 1302250_._4_._peg_._1178.
- 24 CDPglycerol + Diglucosyl-1,2 diisotetradecanoylglycerol <=> 24 CMP + 24 H+ + Isotetradecanoyllipoteichoic acid (n=24), linked, unsubstituted in the cytosol. isotetradecanoyl-lipoteichoic acid synthesis (n=24), linked, unsubstituted (EC 2.7.8.12), encoded by 1302250_._4_._peg_._1802.
- 24 UDP-glucose + Isotetradecanoyllipoteichoic acid (n=24), linked, unsubstituted <=> 24 UDP + Isotetradecanoyllipoteichoic acid (n=24), linked, glucose substituted in the cytosol. isotetradecanoyl-lipoteichoic acid synthesis (n=24), linked, glucose substituted (EC 2.4.1.52), encoded by 1302250_._4_._peg_._967.
- NAD + Secondary alcohol <=> NADH + H+ + Ketone in the cytosol. Secondary_alcohol:NAD+ oxidoreductase (EC 1.1.1.1), encoded by 1302250_._4_._peg_._1236 or 1302250_._4_._peg_._1530 or 1302250_._4_._peg_._1968 or 1302250_._4_._peg_._2018 or 1302250_._4_._peg_._242.
- => Protein biosynthesis in the cytosol. Protein biosynthesis, encoded by (1302250_._4_._peg_._641 or 1302250_._4_._peg_._787) and 1302250_._4_._peg_._1085 and 1302250_._4_._peg_._1091 and 1302250_._4_._peg_._1121 and 1302250_._4_._peg_._1125 and 1302250_._4_._peg_._1154 and 1302250_._4_._peg_._1161 and 1302250_._4_._peg_._1179 and 1302250_._4_._peg_._1181 and 1302250_._4_._peg_._1217 and 1302250_._4_._peg_._1224 and 1302250_._4_._peg_._1225 and 1302250_._4_._peg_._1237 and 1302250_._4_._peg_._1247 and 1302250_._4_._peg_._1248 and 1302250_._4_._peg_._1250 and 1302250_._4_._peg_._1274 and 1302250_._4_._peg_._1430 and 1302250_._4_._peg_._1647 and 1302250_._4_._peg_._1652 and 1302250_._4_._peg_._1654 and 1302250_._4_._peg_._1662 and 1302250_._4_._peg_._1756 and 1302250_._4_._peg_._1795 and 1302250_._4_._peg_._1796 and 1302250_._4_._peg_._1806 and 1302250_._4_._peg_._1824 and 1302250_._4_._peg_._1825 and 1302250_._4_._peg_._1885 and 1302250_._4_._peg_._1934 and 1302250_._4_._peg_._1935 and 1302250_._4_._peg_._2083 and 1302250_._4_._peg_._2229 and 1302250_._4_._peg_._2327 and 1302250_._4_._peg_._2351 and 1302250_._4_._peg_._2358 and 1302250_._4_._peg_._2401 and 1302250_._4_._peg_._2407 and 1302250_._4_._peg_._278 and 1302250_._4_._peg_._284 and 1302250_._4_._peg_._285 and 1302250_._4_._peg_._287 and 1302250_._4_._peg_._288 and 1302250_._4_._peg_._289 and 1302250_._4_._peg_._290 and 1302250_._4_._peg_._291 and 1302250_._4_._peg_._292 and 1302250_._4_._peg_._293 and 1302250_._4_._peg_._294 and 1302250_._4_._peg_._295 and 1302250_._4_._peg_._296 and 1302250_._4_._peg_._297 and 1302250_._4_._peg_._298 and 1302250_._4_._peg_._299 and 1302250_._4_._peg_._300 and 1302250_._4_._peg_._301 and 1302250_._4_._peg_._302 and 1302250_._4_._peg_._303 and 1302250_._4_._peg_._304 and 1302250_._4_._peg_._305 and 1302250_._4_._peg_._306 and 1302250_._4_._peg_._310 and 1302250_._4_._peg_._311 and 1302250_._4_._peg_._312 and 1302250_._4_._peg_._314 and 1302250_._4_._peg_._320 and 1302250_._4_._peg_._321 and 1302250_._4_._peg_._356 and 1302250_._4_._peg_._357 and 1302250_._4_._peg_._358 and 1302250_._4_._peg_._842 and 1302250_._4_._peg_._901 and 1302250_._4_._peg_._902 and 1302250_._4_._peg_._910 and 1302250_._4_._peg_._911.
- ATP + 1,2-Diisohexadecanoyl-sn-glycerol <=> ADP + 1,2-diisohexadecanoyl-sn-glycerol 3-phosphate in the cytosol. isohexadecanoyl-Diacylglycerol kinase (EC 2.7.1.107), encoded by 1302250_._4_._peg_._1816.
- CTP + 1,2-diisohexadecanoyl-sn-glycerol 3-phosphate <=> PPi + H+ + CDP-1,2-diisohexadecanoylglycerol in the cytosol. isohexadecanoyl-phosphatidate cytidylyltransferase (EC 2.7.7.41), encoded by 1302250_._4_._peg_._1762.
- 5 H2O + Dextrin => 6 D-Glucose in the cytosol. Maltodextrin glucosidase (dextrin), encoded by 1302250_._4_._peg_._2277.
- UDP-glucosamine <=> UDP-galactosamine in the cytosol. UDPglucosamine 4-epimerase (EC 5.1.3.16), encoded by 1302250_._4_._peg_._68.
- H2O + Arbutin-6P <=> D-glucose-6-phosphate + Quinol in the cytosol. Arbutin 6-phosphate glucohydrolase (EC 3.2.1.86), encoded by 1302250_._4_._peg_._2307.
- Phosphate + Trehalose 6-phosphate <=> D-glucose-6-phosphate + beta-D-Glucose 1-phosphate in the cytosol. trehalose 6-phosphate:phosphate b-D-glucosyltransferase (EC 2.4.1.216), encoded by 1302250_._4_._peg_._1409.
- H2O + Salicin-6P => D-glucose-6-phosphate + Saligenin in the cytosol. 6-phospho-beta-glucosidase, encoded by 1302250_._4_._peg_._2307.
- Citrate <=> Acetate + Oxaloacetate in the cytosol. citrate oxaloacetate-lyase (forming acetate from the pro-S carboxymethyl group of citrate) (EC 4.1.3.6), encoded by (1302250_._4_._peg_._1359 or 1302250_._4_._peg_._77) or (1302250_._4_._peg_._1358 or 1302250_._4_._peg_._78) or (1302250_._4_._peg_._1360 or 1302250_._4_._peg_._76).
- ATP + Phycite <=> ADP + D-Erythritol 4-phosphate in the cytosol. ATP:erythritol 4-phosphotransferase (EC 2.7.1.27), encoded by 1302250_._4_._peg_._1116 or 1302250_._4_._peg_._368 or 1302250_._4_._peg_._538.
- hexadecanoyl-acp + Malonyl-acyl-carrierprotein- => CO2 + ACP + 3-Oxooctodecanoyl-ACP in the cytosol. 3-Oxooctodecanoyl-ACP:malonyl-[acyl-carrier-protein] C-acyltransferase (decarboxylating) (EC 2.3.1.0), encoded by 1302250_._4_._peg_._1187 and 1302250_._4_._peg_._1192.
- H2O + 5-Hydroxyisourate => CO2 + H+ + (R)-Allantoin in the cytosol. rxn04132, no gene assigned.
- L-Lactate + Menaquinone 8 => Pyruvate + Menaquinol 8 in the cytosol. L-Lactate dehydrogenase (menaquinone) (EC 1.1.2.3), encoded by 1302250_._4_._peg_._2415 or 1302250_._4_._peg_._2479 or 1302250_._4_._peg_._2486 or 1302250_._4_._peg_._403 or 1302250_._4_._peg_._71 or 1302250_._4_._peg_._739.
- ATP + Viomycin <=> ADP + H+ + O-Phosphoviomycin in the cytosol. ATP:viomycin O-phosphotransferase (EC 2.7.1.103), encoded by 1302250_._4_._peg_._1816.
- ATP + 1,2-Dianteisopentadecanoyl-sn-glycerol <=> ADP + 1,2-dianteisopentadecanoyl-sn-glycerol 3-phosphate in the cytosol. anteisopentadecanoyl-Diacylglycerol kinase (EC 2.7.1.107), encoded by 1302250_._4_._peg_._1816.
- CTP + 1,2-dianteisopentadecanoyl-sn-glycerol 3-phosphate <=> PPi + H+ + CDP-1,2-dianteisopentadecanoylglycerol in the cytosol. anteisopentadecanoyl-phosphatidate cytidylyltransferase (EC 2.7.7.41), encoded by 1302250_._4_._peg_._1762.
- 24 CDPglycerol + Diglucosyl-1,2 dianteisopentadecanoylglycerol <=> 24 CMP + 24 H+ + Anteisopentadecanoyllipoteichoic acid (n=24), linked, unsubstituted in the cytosol. anteisopentadecanoyl-lipoteichoic acid synthesis (n=24), linked, unsubstituted (EC 2.7.8.12), encoded by 1302250_._4_._peg_._1802.
- 24 UDP-glucose + Anteisopentadecanoyllipoteichoic acid (n=24), linked, unsubstituted <=> 24 UDP + Anteisopentadecanoyllipoteichoic acid (n=24), linked, glucose substituted in the cytosol. anteisopentadecanoyl-lipoteichoic acid synthesis (n=24), linked, glucose substituted (EC 2.4.1.52), encoded by 1302250_._4_._peg_._967.
- ATP + Protein histidine <=> ADP + H+ + Protein N-pros-phosphohistidine in the cytosol. ATP:protein-L-histidine N(pi)-phosphotransferase (EC 2.7.13.1), encoded by 1302250_._4_._peg_._2258 or 1302250_._4_._peg_._2396 or 1302250_._4_._peg_._2423.
- L-Serine + Selenohomocysteine <=> H2O + Selenocystathionine in the cytosol. L-Serine hydro-lyase (adding homocysteine) (EC 4.2.1.22), encoded by 1302250_._4_._peg_._771.
- CMP-N-acetylneuraminate + GM2 <=> CMP + H+ + GD2 in the cytosol. rxn06750 (EC 2.4.99.8), encoded by 1302250_._4_._peg_._1170.
- Isopentenyldiphosphate + pendp => PPi + H+ + all-trans-Hexaprenyl diphosphate in the cytosol. PPTT (EC 2.5.1.-, 2.5.1.33), encoded by 1302250_._4_._peg_._348.
- Isopentenyldiphosphate + all-trans-Hexaprenyl diphosphate => PPi + H+ + all-trans-Heptaprenyl diphosphate in the cytosol. trans-hexaprenyltranstransferase (EC 2.5.1.-, 2.5.1.30), encoded by 1302250_._4_._peg_._348.
- Isopentenyldiphosphate + all-trans-Heptaprenyl diphosphate => PPi + H+ + Farnesylfarnesylgeraniol in the cytosol. rxn12008 (EC 2.5.1.-), no gene assigned.
- NADH + H+ + 4-methyl-trans-pent-2-enoyl-ACP => NAD + 4-methyl-pentanoyl-ACP in the cytosol. 4-methyl-trans-pent-2-enoyl-ACP:NAD+ oxidoreductase (A-specific) (EC 1.3.1.0), encoded by 1302250_._4_._peg_._623.
- Malonyl-acyl-carrierprotein- + 4-methyl-pentanoyl-ACP => CO2 + ACP + 6-methyl-3-oxo-heptanoyl-ACP in the cytosol. 4-methyl-pentanoyl-ACP:malonyl-[acyl-carrier-protein] C-acyltransferase (decarboxylating) (EC 2.3.1.0), encoded by 1302250_._4_._peg_._1187 and 1302250_._4_._peg_._1192.
- NADH + H+ + 12-methyl-trans-tridec-2-enoyl-ACP => NAD + 12-methyl-tridecanoyl-ACP in the cytosol. 12-methyl-trans-tridec-2-enoyl-ACP:NAD+ oxidoreductase (A-specific) (EC 1.3.1.0), encoded by 1302250_._4_._peg_._623.
- Malonyl-acyl-carrierprotein- + 12-methyl-tridecanoyl-ACP => CO2 + ACP + 14-methyl-3-oxo-pentadecanoyl-ACP in the cytosol. 12-methyl-tridecanoyl-ACP:malonyl-[acyl-carrier-protein] C-acyltransferase (decarboxylating) (EC 2.3.1.0), encoded by 1302250_._4_._peg_._1187 and 1302250_._4_._peg_._1192.
- Protein serine <=> [Protein]-D-serine in the cytosol. [Protein]-L-serine epimerase (EC 5.1.1.16), encoded by 1302250_._4_._peg_._2237.
- ADP + ribose-5-phosphate <=> Phosphate + ADPribose in the cytosol. ADP:D-ribose-5-phosphate adenylyltransferase (EC 2.7.7.35), encoded by 1302250_._4_._peg_._2206.
- 24 CDPglycerol + Diglucosyl-1,2 diisopentadecanoylglycerol <=> 24 CMP + 24 H+ + Isopentadecanoyllipoteichoic acid (n=24), linked, unsubstituted in the cytosol. isopentadecanoyl-lipoteichoic acid synthesis (n=24), linked, unsubstituted (EC 2.7.8.12), encoded by 1302250_._4_._peg_._1802.
- 24 UDP-glucose + Isopentadecanoyllipoteichoic acid (n=24), linked, unsubstituted <=> 24 UDP + Isopentadecanoyllipoteichoic acid (n=24), linked, glucose substituted in the cytosol. isopentadecanoyl-lipoteichoic acid synthesis (n=24), linked, glucose substituted (EC 2.4.1.52), encoded by 1302250_._4_._peg_._967.
- CMP-N-acetylneuraminate + alpha-N-Acetylneuraminyl-2,3-beta-D-galactosyl-R <=> CMP + H+ + alpha-N-Acetylneuraminyl-2,8-alpha-N-acetylneuraminyl-2,3-beta-D- galactosyl-R in the cytosol. CMP-N-acetylneuraminate:alpha-N-acetylneuraminyl-2,3-beta-D-galactoside alpha-2,8-N-acetylneuraminyltransferase (EC 2.4.99.8), encoded by 1302250_._4_._peg_._1170.
- 3-Lysolecithin <=> 2-Lysolecithin in the cytosol. Lysolecithin 2,3-acylmutase (EC 5.4.1.1), encoded by 1302250_._4_._peg_._1001.
- NAD + 3-Hydroxyisobutyrate <=> NADH + H+ + 3-Oxo-2-methylpropanoate in the cytosol. 3-Hydroxy-2-methylpropanoate:NAD+ oxidoreductase (EC 1.1.1.31), encoded by 1302250_._4_._peg_._197 or 1302250_._4_._peg_._2140 or 1302250_._4_._peg_._232.
- NAD + Dihydrolipoamide <=> NADH + H+ + Lipoamide in the cytosol. Dihydrolipoamide:NAD+ oxidoreductase (EC 1.8.1.4), encoded by 1302250_._4_._peg_._1919.
- ATP + 1,2-Diacyl-sn-glycerol didodecanoyl <=> ADP + 1,2-didodecanoyl-sn-glycerol 3-phosphate in the cytosol. diacylglycerol kinase (n-C12:0) (EC 2.7.1.107), encoded by 1302250_._4_._peg_._1816.
- CTP + 1,2-didodecanoyl-sn-glycerol 3-phosphate <=> PPi + H+ + CDP-1,2-didodecanoylglycerol in the cytosol. CDP-diacylglycerol synthetase (n-C12:0) (EC 2.7.7.41), encoded by 1302250_._4_._peg_._1762.
- H2O + cellobiose 6-phoshate => D-Glucose + D-glucose-6-phosphate in the cytosol. 6-phospho-beta-D-glucosyl-(1->4)-D-glucose 6-phosphoglucohydrolase (EC 3.2.1.86), encoded by 1302250_._4_._peg_._2307 or 1302250_._4_._peg_._2307.
- NADH + H+ + 8-methyl-trans-non-2-enoyl-ACP => NAD + 8-methyl-nonanoyl-ACP in the cytosol. 8-methyl-trans-non-2-enoyl-ACP:NAD+ oxidoreductase (A-specific) (EC 1.3.1.0), encoded by 1302250_._4_._peg_._623.
- Malonyl-acyl-carrierprotein- + 8-methyl-nonanoyl-ACP => CO2 + ACP + 10-methyl-3-oxo-undecanoyl-ACP in the cytosol. 8-methyl-nonanoyl-ACP:malonyl-[acyl-carrier-protein] C-acyltransferase (decarboxylating) (EC 2.3.1.0), encoded by 1302250_._4_._peg_._1187 and 1302250_._4_._peg_._1192.
- 24 CDPglycerol + Diglucosyl-1,2 dimyristoylglycerol <=> 24 CMP + 24 H+ + Myristoyllipoteichoic acid (n=24), linked, unsubstituted in the cytosol. myristoyl-lipoteichoic acid synthesis (n=24), linked, unsubstituted (EC 2.7.8.12), encoded by 1302250_._4_._peg_._1802.
- 24 UDP-glucose + Myristoyllipoteichoic acid (n=24), linked, unsubstituted <=> 24 UDP + Myristoyllipoteichoic acid (n=24), linked, glucose substituted in the cytosol. myristoyl-lipoteichoic acid synthesis (n=24), linked, glucose substituted (EC 2.4.1.52), encoded by 1302250_._4_._peg_._967.
- ATP + NH3 + Undecaprenyl-diphospho-N-acetylmuramoyl--N-acetylglucosamine-L-ala-D-glu-meso-2-6-diaminopimeloyl-D-ala-D-ala => ADP + Phosphate + H+ + Undecaprenyl-diphospho-N-acetylmuramoyl-(N-acetylglucosamine)-L-alanyl-D-glutaminyl-meso-2,6-diaminopimeloyl-D-alanyl-D-alanine in the cytosol. Undecaprenyl-diphospho-N-acetylmuramoyl-(N-acetylglucosamine)- (EC 6.3.1.2), encoded by 1302250_._4_._peg_._1202.
- 45 CDPglycerol + N-Acetyl-beta-D-mannosaminyl-1,4-N-acetyl-D- glucosaminyldiphosphoundecaprenol <=> 45 CMP + 45 H+ + Prenol-45n teichoic acid in the cytosol. CDP-glycerol:poly(glycerophosphate) glycerophosphotransferase (EC 2.7.8.12), encoded by 1302250_._4_._peg_._1800 and 1302250_._4_._peg_._1802.
- 45 UDP-glucose + Prenol-45n teichoic acid <=> 45 UDP + Prenol-45n teichoic acid-glucose substituted in the cytosol. Poly(glycerol-phosphate) alpha-glucosyltransferase (EC 2.4.1.52), encoded by 1302250_._4_._peg_._967.
- 45 ATP + 45 D-Alanine + Prenol-45n teichoic acid => 45 PPi + 45 AMP + 90 H+ + Prenol-45n teichoic acid-alanine substituted in the cytosol. D-alanine-poly(phosphoribitol) ligase (EC 6.1.1.13), no gene assigned.
- AMP + Triphosphate <=> ADP + PPi in the cytosol. adenylate kinase (Inorganic triphosphate), encoded by 1302250_._4_._peg_._308.
- H2O + 5-Hydroxyisourate => CO2 + H+ + Allantoin in the cytosol. rxn04133, no gene assigned.
- H2O + Allantoin <=> Allantoate in the cytosol. Allantoin amidohydrolase (EC 3.5.2.5), encoded by 1302250_._4_._peg_._660.
- 24 CDPglycerol + Diglucosyl-1,2 dipalmitoylglycerol <=> 24 CMP + 24 H+ + Palmitoyllipoteichoic acid (n=24), linked, unsubstituted in the cytosol. palmitoyl-lipoteichoic acid synthesis (n=24), linked, unsubstituted (EC 2.7.8.12), encoded by 1302250_._4_._peg_._1802.
- 24 UDP-glucose + Palmitoyllipoteichoic acid (n=24), linked, unsubstituted <=> 24 UDP + Palmitoyllipoteichoic acid (n=24), linked, glucose substituted in the cytosol. palmitoyl-lipoteichoic acid synthesis (n=24), linked, glucose substituted (EC 2.4.1.52), encoded by 1302250_._4_._peg_._967.
- H2O + Acetamide => NH3 + Acetate in the cytosol. Acetamide amidohydrolase (EC 3.5.1.4), encoded by 1302250_._4_._peg_._2425.
- H2O2 + trdrd => 2 H2O + trdox in the cytosol. hydrogen peroxide reductase (thioredoxin) (EC 1.11.1.-), encoded by Thioredoxin or Thioredoxin or Thioredoxin.
- NADH + H+ + trans-Octodec-2-enoyl-ACP => NAD + Octodecanoyl-ACP in the cytosol. trans-Octodec-2-enoyl-ACP:NAD+ oxidoreductase (A-specific) (EC 1.3.1.0), encoded by 1302250_._4_._peg_._623.
- ATP + 1,2-Diisotetradecanoyl-sn-glycerol <=> ADP + 1,2-diisotetradecanoyl-sn-glycerol 3-phosphate in the cytosol. isotetradecanoyl-Diacylglycerol kinase (EC 2.7.1.107), encoded by 1302250_._4_._peg_._1816.
- CTP + 1,2-diisotetradecanoyl-sn-glycerol 3-phosphate <=> PPi + H+ + CDP-1,2-diisotetradecanoylglycerol in the cytosol. isotetradecanoyl-phosphatidate cytidylyltransferase (EC 2.7.7.41), encoded by 1302250_._4_._peg_._1762.
- CMP-N-acetylneuraminate + GM1 <=> CMP + H+ + GD1b in the cytosol. rxn06759 (EC 2.4.99.8), encoded by 1302250_._4_._peg_._1170.
- S-Alkyl-L-cysteine S-oxide <=> Dehydroalanine + Alkyl sulfenate in the cytosol. S-Alkyl-L-cysteine S-oxide alkyl-sulfenate-lyase (EC 4.4.1.4), encoded by 1302250_._4_._peg_._1488.
- ATP + 1,2-Diacyl-sn-glycerol ditetradecanoyl <=> ADP + 1,2-ditetradecanoyl-sn-glycerol 3-phosphate in the cytosol. diacylglycerol kinase (n-C14:0) (EC 2.7.1.107), encoded by 1302250_._4_._peg_._1816.
- CTP + 1,2-ditetradecanoyl-sn-glycerol 3-phosphate <=> PPi + H+ + CDP-1,2-ditetradecanoylglycerol in the cytosol. CDP-diacylglycerol synthetase (n-C14:0) (EC 2.7.7.41), encoded by 1302250_._4_._peg_._1762.
- 2-Dehydropantoate <=> Formaldehyde + 3-Methyl-2-oxobutanoate in the cytosol. 2-dehydropantoate formaldehyde-lyase (3-methyl-2-oxobutanoate-forming) (EC 2.1.2.11, 4.1.2.12), encoded by 1302250_._4_._peg_._1420.
- NAD + Formaldehyde + Mycothiol <=> NADH + H+ + S-Formylmycothiol in the cytosol. formaldehyde:NAD+ oxidoreductase (mycothiol-formylating) (EC 1.2.1.-, 1.2.1.66), encoded by 1302250_._4_._peg_._28.
- ATP + 1,2-Diacyl-sn-glycerol dihexadec-9-enoyl <=> ADP + 1,2-dihexadec-9-enoyl-sn-glycerol 3-phosphate in the cytosol. diacylglycerol kinase (n-C16:1) (EC 2.7.1.107), encoded by 1302250_._4_._peg_._1816.
- CTP + 1,2-dihexadec-9-enoyl-sn-glycerol 3-phosphate <=> PPi + H+ + CDP-1,2-dihexadec-9-enoylglycerol in the cytosol. CDP-diacylglycerol synthetase (n-C16:1) (EC 2.7.7.41), encoded by 1302250_._4_._peg_._1762.
- O2 + 2 2-Octaprenylphenol => 2 2-Octaprenyl-6-hydroxyphenol in the cytosol. 2-octaprenylphenol hydroxylase, no gene assigned.
- O2 + 2-Octaprenyl-6-methoxyphenol => H2O + 2-Octaprenyl-6-methoxy-1,4-benzoquinone in the cytosol. 2-octaprenyl-6-methoxyphenol hydroxylase, no gene assigned.
- H+ + ocdca + Glycerophosphoglycerol => H2O + 2-Acyl-sn-glycero-3-phosphoglycerol octadecanoyl in the cytosol. Lysophospholipase L2 (2-acylglycerophosphoglycerol, n-C18:0) (EC 3.1.1.5), no gene assigned.
- H+ + ocdca + 2-Acyl-sn-glycero-3-phosphoglycerol octadecanoyl => H2O + Phosphatidylglycerol dioctadecanoyl in the cytosol. Phospholipase A1 (phosphatidylglycerol, n-C18:0) (periplasm) (EC 3.1.1.32), no gene assigned.
- 2 Phosphatidylglycerol dioctadecanoyl => Glycerol + Stearoylcardiolipin (B. subtilis) in the cytosol. stearoyl-cardiolipin synthase, no gene assigned.
- NAD + H+ + 2 Cob(I)yrinate diamide => NADH + 2 Cob(II)yrinate diamide in the cytosol. cob(II)yrinic acid a,c-diamide reductase, no gene assigned.
- UDP-glucose + 1,2-Dianteisoheptadecanoyl-sn-glycerol => UDP + Monoglucosyl-1,2 dianteisoheptadecanoylglycerol in the cytosol. anteisoheptadecanoyl-UDP-glucosyltransferase (monoglucosyl), no gene assigned.
- UDP-glucose + Monoglucosyl-1,2 dianteisoheptadecanoylglycerol => UDP + Diglucosyl-1,2 dianteisoheptadecanoylglycerol in the cytosol. anteisoheptadecanoyl-UDP-glucosyltransferase (diglucosyl), no gene assigned.
- 24 CDPglycerol + Diglucosyl-1,2 dianteisoheptadecanoylglycerol <=> 24 CMP + 24 H+ + Anteisoheptadecanoyllipoteichoic acid (n=24), linked, unsubstituted in the cytosol. anteisoheptadecanoyl-lipoteichoic acid synthesis (n=24), linked, unsubstituted (EC 2.7.8.12), encoded by 1302250_._4_._peg_._1802.
- 24 UDP-glucose + Anteisoheptadecanoyllipoteichoic acid (n=24), linked, unsubstituted <=> 24 UDP + Anteisoheptadecanoyllipoteichoic acid (n=24), linked, glucose substituted in the cytosol. anteisoheptadecanoyl-lipoteichoic acid synthesis (n=24), linked, glucose substituted (EC 2.4.1.52), encoded by 1302250_._4_._peg_._967.
- 24 UDP-N-acetylglucosamine + Anteisoheptadecanoyllipoteichoic acid (n=24), linked, unsubstituted => 24 UDP + Anteisoheptadecanoyllipoteichoic acid (n=24), linked, N-acetyl-D-glucosamine in the cytosol. anteisoheptadecanoyl-lipoteichoic acid synthesis (n=24), linked, N-acetylglucosamine substituted (EC 2.7.8.-), no gene assigned.
- 24 ATP + 24 D-Alanine + Anteisoheptadecanoyllipoteichoic acid (n=24), linked, unsubstituted => 24 PPi + 24 AMP + 48 H+ + Anteisoheptadecanoyllipoteichoic acid (n=24), linked, D-alanine substituted in the cytosol. anteisoheptadecanoyl-lipoteichoic acid synthesis (n=24), unlinked, D-alanine substituted, no gene assigned.
- H+ + Glycerophosphoethanolamine + ocdca => H2O + 2-Acyl-sn-glycero-3-phosphoethanolamine (n-C18:0) in the cytosol. Lysophospholipase L2 (2-acylglycerophosphoethanolamine, n-C18:0) (EC 3.1.1.5), no gene assigned.
- H+ + ocdca + 2-Acyl-sn-glycero-3-phosphoethanolamine (n-C18:0) => H2O + phosphatidylethanolamine dioctadecanoyl in the cytosol. Phospholipase A1 (phosphatidylethanolamine, n-C18:0) (periplasm) (EC 3.1.1.32), no gene assigned.
- H2O + 30 UDP-glucose + 30 UDP-N-acetyl-D-galactosamine => 30 UDP + 30 H+ + 30 UMP + tcam in the cytosol. TECA4S, no gene assigned.
- UDP-glucose + 1,2-Diacyl-sn-glycerol dioctadecanoyl => UDP + Monoglucosyl-1,2 distearoylglycerol in the cytosol. stearoyl-UDP-glucosyltransferase (monoglucosyl), no gene assigned.
- UDP-glucose + Monoglucosyl-1,2 distearoylglycerol => UDP + Diglucosyl-1,2 distearoylglycerol in the cytosol. stearoyl-UDP-glucosyltransferase (diglucosyl), no gene assigned.
- 24 CDPglycerol + Diglucosyl-1,2 distearoylglycerol <=> 24 CMP + 24 H+ + Stearoyllipoteichoic acid (n=24), linked, unsubstituted in the cytosol. stearoyl-lipoteichoic acid synthesis (n=24), linked, unsubstituted (EC 2.7.8.12), encoded by 1302250_._4_._peg_._1802.
- 24 UDP-glucose + Stearoyllipoteichoic acid (n=24), linked, unsubstituted <=> 24 UDP + Stearoyllipoteichoic acid (n=24), linked, glucose substituted in the cytosol. stearoyl-lipoteichoic acid synthesis (n=24), linked, glucose substituted (EC 2.4.1.52), encoded by 1302250_._4_._peg_._967.
- 24 ATP + 24 D-Alanine + Stearoyllipoteichoic acid (n=24), linked, unsubstituted => 24 PPi + 24 AMP + 48 H+ + Stearoyllipoteichoic acid (n=24), linked, D-alanine substituted in the cytosol. stearoyl-lipoteichoic acid synthesis (n=24), unlinked, D-alanine substituted, no gene assigned.
- 24 UDP-N-acetylglucosamine + Stearoyllipoteichoic acid (n=24), linked, unsubstituted => 24 UDP + Stearoyllipoteichoic acid (n=24), linked, N-acetyl-D-glucosamine in the cytosol. stearoyl-lipoteichoic acid synthesis (n=24), linked, N-acetylglucosamine substituted (EC 2.7.8.-), no gene assigned.
- UDP-glucose + 1,2-Diisoheptadecanoyl-sn-glycerol => UDP + Monoglucosyl-1,2 diisoheptadecanoylglycerol in the cytosol. isoheptadecanoyl-UDP-glucosyltransferase (monoglucosyl), no gene assigned.
- UDP-glucose + Monoglucosyl-1,2 diisoheptadecanoylglycerol => UDP + Diglucosyl-1,2 diisoheptadecanoylglycerol in the cytosol. isoheptadecanoyl-UDP-glucosyltransferase (diglucosyl), no gene assigned.
- 24 CDPglycerol + Diglucosyl-1,2 diisoheptadecanoylglycerol <=> 24 CMP + 24 H+ + Isoheptadecanoyllipoteichoic acid (n=24), linked, unsubstituted in the cytosol. isoheptadecanoyl-lipoteichoic acid synthesis (n=24), linked, unsubstituted (EC 2.7.8.12), encoded by 1302250_._4_._peg_._1802.
- 24 UDP-glucose + Isoheptadecanoyllipoteichoic acid (n=24), linked, unsubstituted <=> 24 UDP + Isoheptadecanoyllipoteichoic acid (n=24), linked, glucose substituted in the cytosol. isoheptadecanoyl-lipoteichoic acid synthesis (n=24), linked, glucose substituted (EC 2.4.1.52), encoded by 1302250_._4_._peg_._967.
- 24 ATP + 24 D-Alanine + Isoheptadecanoyllipoteichoic acid (n=24), linked, unsubstituted => 24 PPi + 24 AMP + 48 H+ + Isoheptadecanoyllipoteichoic acid (n=24), linked, D-alanine substituted in the cytosol. isoheptadecanoyl-lipoteichoic acid synthesis (n=24), unlinked, D-alanine substituted, no gene assigned.
- 24 UDP-N-acetylglucosamine + Isoheptadecanoyllipoteichoic acid (n=24), linked, unsubstituted => 24 UDP + Isoheptadecanoyllipoteichoic acid (n=24), linked, N-acetyl-D-glucosamine in the cytosol. isoheptadecanoyl-lipoteichoic acid synthesis (n=24), linked, N-acetylglucosamine substituted (EC 2.7.8.-), no gene assigned.
- L-Serine + Homocysteine <=> H2O + Cystathionine in the cytosol. L-Serine hydro-lyase (adding homocysteine) (EC 4.2.1.22), encoded by 1302250_._4_._peg_._771 or 1302250_._4_._peg_._771.
- H2O + Cystathionine => NH3 + Pyruvate + Homocysteine in the cytosol. Cystathionine L-homocysteine-lyase (deaminating) (EC 4.4.1.8), encoded by 1302250_._4_._peg_._1488.
- S-Adenosyl-L-methionine + Tetrahydropteroyltri-L-glutamate => S-Adenosyl-homocysteine + H+ + 5-Methyltetrahydropteroyltri-L-glutamate in the cytosol. Methyltransferase (EC 2.1.1.-), encoded by 1302250_._4_._peg_._655.
- S-Adenosyl-L-methionine + Phospholipid olefinic fatty acid <=> S-Adenosyl-homocysteine + H+ + Phospholipid methylene fatty acid in the cytosol. S-Adenosyl-L-methionine:unsaturated-phospholipid methyltransferase (methenylating) (EC 2.1.1.16), encoded by 1302250_._4_._peg_._56.
- S-Adenosyl-homocysteine + H+ + Acetaldehyde + Cobalt-precorrin 6 => H2O + S-Adenosyl-L-methionine + Cobalt-precorrin 5 in the cytosol. precorrin-5 C1-methyltransferase (EC 2.1.1.-), no gene assigned.
- S-Adenosyl-homocysteine + Cobalt-precorrin 3 => S-Adenosyl-L-methionine + 2 H+ + Cobalt-precorrin 2 in the cytosol. Cobalt-precorrin-2 C(20)-methyltransferase (EC 2.1.1.151), no gene assigned.
- CO2 + 2 S-Adenosyl-homocysteine + H+ + Cobalt-precorrin 8 => 2 S-Adenosyl-L-methionine + Cobalt-precorrin 6B in the cytosol. precorrin-6Y C5,15-methyltransferase (decarboxylating) (EC 2.1.1.132), no gene assigned.
- S-Adenosyl-homocysteine + H+ + Menaquinone 7 => S-Adenosyl-L-methionine + 2dmmq7 in the cytosol. S-adenosylmethione:2-demthylmenaquinone methyltransferase (menaquinone 7), no gene assigned.
- NADH + CO2 + PPi + H+ + 2dmmq7 => NAD + 1-4-Dihydroxy-2-naphthoate + all-trans-Heptaprenyl diphosphate in the cytosol. 1,4-dihydroxy-2-naphthoate octaprenyltransferase, no gene assigned.
- ATP + H2CO3 + Holo-[carboxylase] <=> ADP + Phosphate + H+ + Carboxybiotin-carboxyl-carrier protein in the cytosol. biotin-carboxyl-carrier-protein:carbon-dioxide ligase (ADP-forming) (EC 6.3.4.14), encoded by (1302250_._4_._peg_._1184 or 1302250_._4_._peg_._663) and (1302250_._4_._peg_._1186 or 1302250_._4_._peg_._664).
- Acetyl-CoA + Carboxybiotin-carboxyl-carrier protein => Malonyl-CoA + Holo-[carboxylase] in the cytosol. Acetyl-CoA:carbon-dioxide ligase (ADP-forming) (EC 6.4.1.2), encoded by 1302250_._4_._peg_._1182 and 1302250_._4_._peg_._1183.